One subsystem of YH_bin_16_pep (JianfengLiu1/Biohydrogen_GEMs_iMeta), a genome-scale metabolic model of an organism or community that the file does not name: 18 reactions and 20 genes.
The model file names no subsystems; reactions are grouped by the subsystem or pathway that their identifiers have in BiGG, VMH, KEGG or MetaCyc, so a group may be only a fragment of its pathway.

reaction | equation | compartment | EC | gene rule | PMID
Enolase | D-Glycerate 2-phosphate <-> H2O + Phosphoenolpyruvate | cytosol | 4.2.1.11 | YH_bin_16_GM001107 | -
Pyruvate kinase | ADP + H+ + Phosphoenolpyruvate -> ATP + Pyruvate | cytosol | 2.7.1.40 | YH_bin_16_GM001299 | -
Pyruvate dehydrogenase | CoA + NAD+ + Pyruvate -> Acetyl-CoA + CO2 + NADH | cytosol | 1.2.1.51, 1.2.4.1, 1.8.1.4, 2.3.1.12 | YH_bin_16_GM000313 or YH_bin_16_GM000314 | -
Pyruvate-ferredoxin oxidoreductase | CoA + 2 Oxidized ferredoxin + Pyruvate -> Acetyl-CoA + CO2 + 2 Reduced ferredoxin + H+ | cytosol | 1.2.7.1, 1.2.7.11 | YH_bin_16_GM000262 | -
Fructose-bisphosphate aldolase | D-Fructose 1,6-bisphosphate <-> Dihydroxyacetone phosphate + Glyceraldehyde 3-phosphate | cytosol | 4.1.2.13 | YH_bin_16_GM001629 | -
Triose-phosphate isomerase | Dihydroxyacetone phosphate <-> Glyceraldehyde 3-phosphate | cytosol | 5.3.1.1 | YH_bin_16_GM001393 or YH_bin_16_GM001394 | -
Fructose 6-phosphate aldolase | D-Fructose 6-phosphate <-> Dihydroxyacetone + Glyceraldehyde 3-phosphate | cytosol | 4.1.2 | - | -
Glyceraldehyde-3-phosphate dehydrogenase | Glyceraldehyde 3-phosphate + NAD+ + Phosphate <-> 3-Phospho-D-glyceroyl phosphate + H+ + NADH | cytosol | 1.2.1.12, 1.2.1.59 | YH_bin_16_GM001395 | -
Glyceraldehyde-3-phosphate dehydrogenase (NAD(P)+) (phosphorylating) | 3-Phospho-D-glyceroyl phosphate + H+ + NADPH -> Glyceraldehyde 3-phosphate + NADP+ + Phosphate | cytosol | 1.2.1.13, 1.2.1.59 | YH_bin_16_GM001395 | -
Phosphoglycerate kinase | 3-Phospho-D-glycerate + ATP <-> 3-Phospho-D-glyceroyl phosphate + ADP | cytosol | 2.7.2.3 | YH_bin_16_GM001394 | -
Fructose-bisphosphatase | D-Fructose 1,6-bisphosphate + H2O -> D-Fructose 6-phosphate + Phosphate | cytosol | 3.1.3.11 | YH_bin_16_GM001414 | -
Glucose-6-phosphate isomerase | D-Glucose 6-phosphate <-> D-Fructose 6-phosphate | cytosol | 5.3.1.9 | YH_bin_16_GM001272 | -
Glycine-cleavage complex | Dihydrolipolprotein H2S2X + NAD+ -> H+ + Lipoylprotein S2X + NADH | cytosol | 1.8.1.4 | YH_bin_16_GM000315 or (YH_bin_16_GM001562 and YH_bin_16_GM001563) | -
Glucose-1-phosphate adenylyltransferase | ATP + D-Glucose 1-phosphate + H+ -> ADPglucose + Diphosphate | cytosol | 2.7.7.27 | YH_bin_16_GM000678 | -
Hexokinase (D-glucose:ATP) | ATP + D-Glucose -> ADP + D-Glucose 6-phosphate + H+ | cytosol | 2.7.1.1, 2.7.1.2 | YH_bin_16_GM000662 | -
Phosphoglycerate mutase | D-Glycerate 2-phosphate <-> 3-Phospho-D-glycerate | cytosol | 5.4.2.1, 5.4.2.11, 5.4.2.12 | YH_bin_16_GM000146 or YH_bin_16_GM000289 or YH_bin_16_GM001182 | -
1,4-alpha-glucan branching enzyme (glycogen -> bglycogen) | Glycogen C6H10O5 -> Branching glycogen | cytosol | 2.4.1.18 | YH_bin_16_GM000656 | -
Glycogen debranching enzyme (bglycogen -> glycogen) | Branching glycogen -> Glycogen C6H10O5 | cytosol | 2.4.1.18 | - | -

Genes: YH_bin_16_GM001107, YH_bin_16_GM001629, YH_bin_16_GM001414, YH_bin_16_GM001395, YH_bin_16_GM000315, YH_bin_16_GM001562, YH_bin_16_GM001563, YH_bin_16_GM000656, YH_bin_16_GM000678, YH_bin_16_GM000662, YH_bin_16_GM000313, YH_bin_16_GM000314, YH_bin_16_GM001272, YH_bin_16_GM001394, YH_bin_16_GM000146, YH_bin_16_GM000289, YH_bin_16_GM001182, YH_bin_16_GM000262, YH_bin_16_GM001299, YH_bin_16_GM001393

Subsystem: Glycolysis / Gluconeogenesis